One subsystem of AU2 (SystemsBioinformatics/pub-data), a genome-scale metabolic model of Lactiplantibacillus plantarum WCFS1: 4 reactions and 2 genes.

reaction | equation | compartment | EC | gene rule | PMID
Leucine transaminase | L-Leucine + 2-Oxoglutarate <=> 4-Methyl-2-oxopentanoate + L-Glutamate | cytosol | 2.6.1.42, 2.6.1.6, 2.6.1.67 | lp_2390 | -
Valine transaminase | 2-Oxoglutarate + L-Valine <=> L-Glutamate + 3-Methyl-2-oxobutanoate | cytosol | 2.6.1.42, 2.6.1.6 | lp_2390 | -
Isoleucine transaminase | 2-Oxoglutarate + L-Isoleucine <=> (S)-3-Methyl-2-oxopentanoate + L-Glutamate | cytosol | 2.6.1.42 | lp_2390 | -
Hydroxymethylglutaryl CoA synthase | Coenzyme A + H+ + Hydroxymethylglutaryl CoA C27H39N7O20P3S <=> H2O + Acetyl-CoA + Acetoacetyl-CoA | cytosol | 2.3.3.10 | lp_2067 | -

Genes: lp_2390, lp_2067

Subsystem: map00280